Cardiolipin Biosynthesis CL(i-14:0/i-14:0/a-17:0/18:2(9Z,11Z)) (SMP0062346, PW063298)

Organism: Homo sapiens
Category: Disease

Description
Cardiolipin (CL) is an important component of the inner mitochondrial membrane where it constitutes about 20% of the total lipid composition. It is essential for the optimal function of numerous enzymes that are involved in mitochondrial energy metabolism. (Wikipedia) Cardiolipin biosynthesis occurs mainly in the mitochondria, but there also exists an alternative synthesis route for CDP-diacylglycerol that takes place in the endoplasmic reticulum. This second route may supplement this pathway. All membrane-localized enzymes are coloured dark green in the image. First, dihydroxyacetone phosphate (or glycerone phosphate) from glycolysis is used by the cytosolic enzyme glycerol-3-phosphate dehydrogenase [NAD(+)] to synthesize sn-glycerol 3-phosphate. Second, the mitochondrial outer membrane enzyme glycerol-3-phosphate acyltransferase esterifies an acyl-group to the sn-1 position of sn-glycerol 3-phosphate to form 1-acyl-sn-glycerol 3-phosphate (lysophosphatidic acid or LPA). Third, the enzyme 1-acyl-sn-glycerol-3-phosphate acyltransferase converts LPA into phosphatidic acid (PA or 1,2-diacyl-sn-glycerol 3-phosphate) by esterifying an acyl-group to the sn-2 position of the glycerol backbone. PA is then transferred to the inner mitochondrial membrane to continue cardiolipin synthesis. Fourth, magnesium-dependent phosphatidate cytidylyltransferase catalyzes the conversion of PA into CDP-diacylglycerol. Fifth, CDP-diacylglycerol--glycerol-3-phosphate 3-phosphatidyltransferase synthesizes phosphatidylglycerophosphate (PGP). Sixth, phosphatidylglycerophosphatase and protein-tyrosine phosphatase dephosphorylates PGP to form phosphatidylglycerol (PG). Last, cardiolipin synthase catalyzes the synthesis of cardiolipin by transferring a phosphatidyl group from a second CDP-diacylglycerol to PG. It requires a divalent metal cation cofactor. Newly synthesized cardiolipins undergo remodeling, a process carried out by the enzyme tafazzin. A mutated tafazzin gene disrupts this post-synthetic remodeling and causes Barth syndrome (BTHS), an X-linked human disease (PMID: 16973164). BTHS patients seem to lack acyl specificity and consequently, many potential cardiolipin species can exist (PMID: 16226238).

Reactions
1. NADH + Dihydroxyacetone phosphate + Hydrogen Ion => NAD + Glycerol 3-phosphate; catalysed by Glycerol-3-phosphate dehydrogenase [NAD(+)], cytoplasmic (GPD1)
2. Isotetradecanoyl-CoA + Glycerol 3-phosphate => Coenzyme A + LPA(i-14:0/0:0); catalysed by Glycerol-3-phosphate acyltransferase 1, mitochondrial (GPAM)
3. LPA(i-14:0/0:0) + Isotetradecanoyl-CoA => Coenzyme A + PA(i-14:0/i-14:0); catalysed by 1-acyl-sn-glycerol-3-phosphate acyltransferase epsilon (AGPAT5)
4. PA(i-14:0/i-14:0) + Cytidine triphosphate => CDP-DG(i-14:0/i-14:0) + Pyrophosphate; catalysed by Phosphatidate cytidylyltransferase 2 (CDS2); EC 2.7.7.41
5. CDP-DG(i-14:0/i-14:0) + Glycerol 3-phosphate => Cytidine monophosphate + PGP(i-14:0/i-14:0); catalysed by CDP-diacylglycerol--glycerol-3-phosphate 3-phosphatidyltransferase, mitochondrial (PGS1); EC 2.7.8.5
6. PGP(i-14:0/i-14:0) + Water => PG(i-14:0/i-14:0) + Phosphate; catalysed by Phosphatidylglycerophosphatase and protein-tyrosine phosphatase 1 (PTPMT1)
7. PG(i-14:0/i-14:0) + CDP-DG(a-17:0/18:2(9Z,11Z)) => Cytidine monophosphate + CL(i-14:0/i-14:0/a-17:0/18:2(9Z,11Z)); catalysed by Cardiolipin synthase (CRLS1)

Linked pathways
Glycolysis via Dihydroxyacetone phosphate

Proteins
Phosphatidate cytidylyltransferase 2 (CDS2, O95674); Cardiolipin synthase (CRLS1, Q9UJA2); CDP-diacylglycerol--glycerol-3-phosphate 3-phosphatidyltransferase, mitochondrial (PGS1, Q32NB8); Glycerol-3-phosphate acyltransferase 1, mitochondrial (GPAM, Q9HCL2); Glycerol-3-phosphate dehydrogenase [NAD(+)], cytoplasmic (GPD1, P21695); Phosphatidylglycerophosphatase and protein-tyrosine phosphatase 1 (PTPMT1, Q8WUK0); 1-acyl-sn-glycerol-3-phosphate acyltransferase epsilon (AGPAT5, Q9NUQ2)

Metabolites
CDP-DG(a-17:0/18:2(9Z,11Z)); CDP-DG(i-14:0/i-14:0); CL(i-14:0/i-14:0/a-17:0/18:2(9Z,11Z)); Coenzyme A; Cytidine monophosphate; Cytidine triphosphate; Dihydroxyacetone phosphate; Glycerol 3-phosphate; Hydrogen Ion; Isotetradecanoyl-CoA; LPA(i-14:0/0:0); NAD; NADH; PA(i-14:0/i-14:0); PG(i-14:0/i-14:0); PGP(i-14:0/i-14:0); Phosphate; Pyrophosphate; Water

References
PMID 16678169, PMID 21173190, PMID 22409430, PMID 18238778, PMID 16460752, PMID 24549054, PMID 7772607, PMID 14702039, PMID 17974005